Model Exported from COBRA Toolbox (emilpaulitz/PCM), a genome-scale metabolic model of Arabidopsis thaliana: subsystems with one or two reactions (part 2 of 2)

MetaCyc:tetrahydrofolate biosynthesis II
- Glutamine + H+, proton + Chorismate -> Glutamate + 4-Amino-4-deoxychorismate in the chloroplast. chorismate:L-glutamine aminotransferase; 2.6.1.85, encoded by emb1997.
- 4-Amino-4-deoxychorismate -> Pyruvate + H+, proton + 4-Aminobenzoate; p-ABA in the chloroplast. 4-amino-4-deoxychorismate pyruvate-lyase; 4.1.3.38, encoded by (AT1G24807 and ASA2 and AT3G55870 and AT5G57890) or (AT1G24909 and ASA2 and AT3G55870 and AT5G57890) or (ASB1 and ASA2 and AT3G55870 and AT5G57890) or (AT1G24807 and ASA2 and ASA1 and AT5G57890) or (AT1G24909 and ASA2 and ASA1 and AT5G57890) or (ASB1 and ASA2 and ASA1 and AT5G57890).

MetaCyc:adenine and adenosine salvage II
- Diphosphate, Pyrophosphate + Adenosine 5-monophosphate <-> 5-Phosphoribosyl 1-pyrophosphate + Adenine in the chloroplast. AMP:diphosphate phospho-D-ribosyltransferase (EC 2.4.2.7), encoded by APT1.

MetaCyc:S-methyl-5-thio-alpha-D-ribose 1-phosphate degradation I
- H2O, water + 2-Oxoglutaramate -> Ammonia + alpha-Ketoglutarate, 2-Oxoglutarate + H+, proton in the chloroplast. 2-oxoglutaramate amidohydrolase (EC 3.5.1.111, 3.5.1.3), encoded by AT5G12040. Imported from aragem model, gpr from Uniprot

MetaCyc:3-(4-hydroxyphenyl)pyruvate biosynthesis
- alpha-Ketoglutarate, 2-Oxoglutarate + H+, proton + L-Tyrosine <-> Glutamate + 3-(4-Hydroxyphenyl)pyruvate in the chloroplast. L-tyrosine:2-oxoglutarate aminotransferase (EC 2.6.1.1, 2.6.1.9), encoded by ASP5 or ASP3 or HISN6B or HPA1 or AAT.

MetaCyc:L-tyrosine degradation I
- alpha-Ketoglutarate, 2-Oxoglutarate + H+, proton + L-Tyrosine <-> Glutamate + 3-(4-Hydroxyphenyl)pyruvate in the chloroplast. L-tyrosine:2-oxoglutarate aminotransferase (EC 2.6.1.1, 2.6.1.9), encoded by ASP5 or ASP3 or HISN6B or HPA1 or AAT.
- O2, oxygen + 3-(4-Hydroxyphenyl)pyruvate -> CO2, carbon dioxide + Homogentisate in the chloroplast. 4-hydroxyphenylpyruvate:oxygen oxidoreductase (hydroxylating,decarboxylating); 1.13.11.27, encoded by PDS1.

MetaCyc:gamma-glutamyl cycle
- H2O, water + Cys-Gly -> Glycine + Cysteine in the chloroplast. L-cysteinylglycine dipeptidase (EC 3.4.11.1, 3.4.11.2, 3.4.11.23, 3.4.13.-), encoded by AT4G30910 or LAP2. Imported from aragem model, gpr from Uniprot

MetaCyc:glutathione degradation
- H2O, water + Cys-Gly -> Glycine + Cysteine in the chloroplast. L-cysteinylglycine dipeptidase (EC 3.4.11.1, 3.4.11.2, 3.4.11.23, 3.4.13.-), encoded by AT4G30910 or LAP2. Imported from aragem model, gpr from Uniprot

MetaCyc:pyrimidine salvage pathway
- Guanosine triphosphate + Uridine -> Guanosine diphosphate + H+, proton + Uridine 5-phosphate in the chloroplast. GTP:uridine 5'-phosphotransferase (EC 2.7.1.48), encoded by UKL2 or UK/UPRT1. Imported from aragem model, gpr from Uniprot
- Diphosphate, Pyrophosphate + Uridine 5-phosphate <-> Uracil + 5-Phosphoribosyl 1-pyrophosphate in the chloroplast. UMP:diphosphate phospho-alpha-D-ribosyltransferase (EC 2.4.2.9), encoded by UPP.

MetaCyc:myo-inositol biosynthesis
- D-Glucose 6-phosphate -> 1D-myo-Inositol 3-phosphate in the chloroplast. 1D-myo-inositol-3-phosphate lyase (isomerizing) (EC 5.5.1.4), no gene assigned.
- H2O, water + 1D-myo-Inositol 3-phosphate -> Orthophosphate + 2 H+, proton + myo-Inositol in the chloroplast. 1D-myo-inositol 3-phosphate phosphohydrolase (EC 3.1.3.25), encoded by IMPL1 or IMPL2. Imported from aragem model, gpr from Uniprot

MetaCyc:guanosine deoxyribonucleotides de novo biosynthesis I
- Adenosine 5-triphosphate + H+, proton + dGDP -> Adenosine 5-diphosphate + dGTP in the chloroplast. ATP:dGDP phosphotransferase (EC 2.7.4.6), encoded by NDPK3 or NDPK2 or AT4G23900.

MetaCyc:methylglyoxal degradation I
- (R)-S-Lactoylglutathione <-> Glutathione + H+, proton + Methylglyoxal in the chloroplast. (R)-S-Lactoylglutathione methylglyoxal-lyase (isomerizing) (EC 4.4.1.5), encoded by AT1G67280.

MetaCyc:methylglyoxal degradation VIII
- (R)-S-Lactoylglutathione <-> Glutathione + H+, proton + Methylglyoxal in the chloroplast. (R)-S-Lactoylglutathione methylglyoxal-lyase (isomerizing) (EC 4.4.1.5), encoded by AT1G67280.

MetaCyc:glycine betaine biosynthesis III (plants)
- H2O, water + Nicotinamide adenine dinucleotide + Betaine aldehyde <-> Nicotinamide adenine dinucleotide - reduced + 2 H+, proton + Betaine in the chloroplast. p-cumic alcohol:NAD+ oxidoreductase (EC 1.2.1.8), encoded by ALDH10A8. Imported from aragem model, gpr from Uniprot

MetaCyc:hydroxymethylpyrimidine salvage
- Adenosine 5-triphosphate + H+, proton + 4-Amino-5-hydroxymethyl-2-methylpyrimidine -> Adenosine 5-diphosphate + 4-Amino-2-methyl-5-(phosphooxymethyl)pyrimidine in the chloroplast. ATP:4-amino-5-hydroxymethyl-2-methylpyrimidine 5-phosphotransferase (EC 2.7.1.49), encoded by TH1. Imported from aragem model, gpr from Uniprot
- Adenosine 5-triphosphate + 4-Amino-2-methyl-5-(phosphooxymethyl)pyrimidine -> Adenosine 5-diphosphate + 2 H+, proton + 4-Amino-5-hydroxymethyl-2-methylpyrimidine diphosphate in the chloroplast. ATP:4-amino-2-methyl-5-phosphomethylpyrimidine phosphotransferase (EC 2.7.4.7), encoded by A0A0B2SKQ5. Imported from aragem model, gpr from Uniprot

MetaCyc:4-amino-2-methyl-5-diphosphomethylpyrimidine biosynthesis I
- S-Adenosylmethionine + 5-Aminoimidazole ribonucleotide <-> Formate + L-Methionine + H+, proton + 5'-Deoxyadenosine + 4-Amino-2-methyl-5-(phosphooxymethyl)pyrimidine + CO in the chloroplast. 5-amino-1-(5-phospho-D-ribosyl)imidazole formate-lyase (decarboxylating, 4-amino-2-methyl-5-phosphomethylpyrimidine-forming) (EC 4.1.99.17), encoded by THIC.
- Adenosine 5-triphosphate + 4-Amino-2-methyl-5-(phosphooxymethyl)pyrimidine -> Adenosine 5-diphosphate + 2 H+, proton + 4-Amino-5-hydroxymethyl-2-methylpyrimidine diphosphate in the chloroplast. ATP:4-amino-2-methyl-5-phosphomethylpyrimidine phosphotransferase (EC 2.7.4.7), encoded by A0A0B2SKQ5. Imported from aragem model, gpr from Uniprot

MetaCyc:selenate reduction
- Adenosine 5-triphosphate + H+, proton + Selenate -> Diphosphate, Pyrophosphate + Adenylyl selenate in the chloroplast. ATP:selenate adenylyltransferase (EC 2.7.7.4), encoded by APS3 or APS4 or APS1 or APS2. Imported from aragem model, gpr from Uniprot

Carotenoid biosynthesis
- 7,9,7',9'-tetracis-Lycopene -> Lycopene in the chloroplast. 7,9,7',9'-tetracis-lycopene cis-trans-isomerase (EC 5.2.1.13), encoded by CRTISO. Imported from aragem model, gpr from Uniprot

MetaCyc:trans-lycopene biosynthesis II (oxygenic phototrophs and green sulfur bacteria)
- 7,9,7',9'-tetracis-Lycopene -> Lycopene in the chloroplast. 7,9,7',9'-tetracis-lycopene cis-trans-isomerase (EC 5.2.1.13), encoded by CRTISO. Imported from aragem model, gpr from Uniprot
- 9,15,9'-tricis-zeta-Carotene <-> 9,9'-dicis-zeta-Carotene in the chloroplast. 9,15,9'-tricis-zeta-carotene cis-trans-isomerase (EC 5.2.1.12), encoded by Z-ISO.

MetaCyc:nonaprenyl diphosphate biosynthesis I
- 3 H+, proton + 7 [PR0101] Isopentenyl_diphosphate + Geranyl_diphosphate -> 7 Diphosphate, Pyrophosphate + all-trans-Nonaprenyl diphosphate in the chloroplast. geranyl-diphosphate:isopentenyl-diphosphate transtransferase (adding 7 isopentenyl units) (EC 2.5.1.84), encoded by Os05g0582300 or Os12g0271700. Imported from aragem model, gpr from Uniprot

MetaCyc:nonaprenyl diphosphate biosynthesis II
- 3 H+, proton + 5 [PR0101] Isopentenyl_diphosphate + Geranylgeranyl_diphosphate -> 5 Diphosphate, Pyrophosphate + all-trans-Nonaprenyl diphosphate in the chloroplast. geranylgeranyl-diphosphate:isopentenyl-diphosphate transtransferase (adding 5 isopentenyl units; 2.5.1.85, encoded by SPS2 or SPS1.

MetaCyc:L-arginine degradation I (arginase pathway)
- H2O, water + L-Arginine <-> L-Ornithine + Urea in the chloroplast. L-arginine amidinohydrolase (EC 3.5.3.1), encoded by ARGAH2. Imported from aragem model, gpr from Uniprot
- alpha-Ketoglutarate, 2-Oxoglutarate + L-Ornithine + H+, proton <-> Glutamate + L-glutamic in the chloroplast. L-ornithine:2-oxo-acid aminotransferase (EC 2.6.1.13), encoded by GRMZM2G119583_T02.CDS or GRMZM2G119583_T01.CDS or GRMZM2G005973_T01.CDS. Evidence and GPR from Uniprot or BRENDA

MetaCyc:putrescine biosynthesis III
- H2O, water + L-Arginine <-> L-Ornithine + Urea in the chloroplast. L-arginine amidinohydrolase (EC 3.5.3.1), encoded by ARGAH2. Imported from aragem model, gpr from Uniprot

MetaCyc:salicylate biosynthesis I
- 2 H+, proton + Chorismate <-> Isochorismate in the chloroplast. chorismate hydroxymutase (EC 5.4.4.2), encoded by ICS2 or EDS16.

MetaCyc:salicylate biosynthesis II
- 2 H+, proton + Chorismate <-> Isochorismate in the chloroplast. chorismate hydroxymutase (EC 5.4.4.2), encoded by ICS2 or EDS16.

Salicylic acid biosynthesis
- 2 H+, proton + Chorismate <-> Isochorismate in the chloroplast. chorismate hydroxymutase (EC 5.4.4.2), encoded by ICS2 or EDS16.
- Isochorismate [chloroplast] -> Isochorismate [cytosol]. Isochorismate transporter, precursor for SA production, no gene assigned.

MetaCyc:trehalose biosynthesis I
- UDP-Glucose + D-Glucose 6-phosphate -> Uridine diphosphate + H+, proton + alpha,alpha'-Trehalose 6-phosphate in the chloroplast. UDP-glucose:D-glucose-6-phosphate 1-alpha-D-glucosyltransferase (EC 2.4.1.15), encoded by Potri.001G139500 or Potri.006G175500 or Potri.015G074000 or Potri.010G104500 or Potri.018G097700 or Potri.008G136500 or Potri.012G078500 or Potri.011G070900 or Potri.003G094500 or Potri.004G061500 or Potri.001G383600 or Potri.011G103900 or Potri.004G064600. Evidence and GPR from Uniprot or BRENDA
- H2O, water + alpha,alpha'-Trehalose 6-phosphate -> Orthophosphate + 2 H+, proton + alpha,alpha-Trehalose in the chloroplast. trehalose-6-phosphate phosphohydrolase (EC 3.1.3.12), encoded by A0AAN7RLJ0. Imported from aragem model, gpr from Uniprot

MetaCyc:pyrimidine nucleobases salvage I
- Diphosphate, Pyrophosphate + Uridine 5-phosphate <-> Uracil + 5-Phosphoribosyl 1-pyrophosphate in the chloroplast. UMP:diphosphate phospho-alpha-D-ribosyltransferase (EC 2.4.2.9), encoded by UPP.

MetaCyc:putrescine biosynthesis I
- L-Arginine -> CO2, carbon dioxide + Agmatine in the chloroplast. L-arginine carboxy-lyase (agmatine-forming) (EC 4.1.1.19), encoded by ADC2 or ADC1. Imported from aragem model, gpr from Uniprot
- H2O, water + Agmatine -> Urea + Putrescine in the chloroplast. agmatine amidinohydrolase (EC 3.5.3.11), encoded by ARGAH2. Imported from aragem model, gpr from Uniprot

MetaCyc:putrescine biosynthesis II
- L-Arginine -> CO2, carbon dioxide + Agmatine in the chloroplast. L-arginine carboxy-lyase (agmatine-forming) (EC 4.1.1.19), encoded by ADC2 or ADC1. Imported from aragem model, gpr from Uniprot

MetaCyc:acetyl-CoA biosynthesis from citrate
- Adenosine 5-triphosphate + Coenzyme A + Citrate -> Adenosine 5-diphosphate + Orthophosphate + [FA0705] CoA 2:0 [Acetyl coenzyme A] + Oxaloacetate in the chloroplast. acetyl-CoA:oxaloacetate C-acetyltransferase [(pro-S)-carboxymethyl-forming, ADP-phosphorylating] (EC 2.3.3.8), no gene assigned. Imported from aragem model, gpr from Uniprot

MetaCyc:sulfite oxidation IV (sulfite oxidase)
- H2O, water + O2, oxygen + Sulfite -> Hydrogen peroxide + Sulfate in the chloroplast. sulfite:oxygen oxidoreductase (EC 1.8.3.1), no gene assigned. Imported from aragem model, gpr from Uniprot

MetaCyc:1D-myo-inositol hexakisphosphate biosynthesis III (Spirodela polyrrhiza)
- D-Glucose 6-phosphate -> 1D-myo-Inositol 3-phosphate in the chloroplast. 1D-myo-inositol-3-phosphate lyase (isomerizing) (EC 5.5.1.4), no gene assigned.
- Adenosine 5-triphosphate + H+, proton + myo-Inositol -> Adenosine 5-diphosphate + 1D-myo-Inositol 3-phosphate in the chloroplast. ATP:1D-myo-inositol 3-phosphotransferase; (EC 2.7.1.64), encoded by unknown gene. Evidence and GPR from Uniprot or BRENDA

MetaCyc:pyrimidine deoxyribonucleosides salvage
- H2O, water + H+, proton + Deoxycytidine -> Ammonia + Deoxyuridine in the chloroplast. deoxycytidine aminohydrolase (EC 3.5.4.5), encoded by Potri.006G150600 or Potri.018G066400. Evidence and GPR from Uniprot or BRENDA
- Adenosine 5-triphosphate + H+, proton + Deoxyuridine -> Adenosine 5-diphosphate + dUMP in the chloroplast. ATP:deoxyuridine 5'-phosphotransferase (EC 2.7.1.145, 2.7.1.21), no gene assigned. Imported from aragem model, gpr from Uniprot

Benzoate degradation
- Nicotinamide adenine dinucleotide + Coenzyme A + Acetaldehyde <-> Nicotinamide adenine dinucleotide - reduced + [FA0705] CoA 2:0 [Acetyl coenzyme A] + H+, proton in the chloroplast. acetaldehyde:NAD+ oxidoreductase (CoA-acetylating) (EC 1.2.1.10), no gene assigned. Imported from aragem model, gpr from Uniprot

Degradation of aromatic compounds
- Nicotinamide adenine dinucleotide + Coenzyme A + Acetaldehyde <-> Nicotinamide adenine dinucleotide - reduced + [FA0705] CoA 2:0 [Acetyl coenzyme A] + H+, proton in the chloroplast. acetaldehyde:NAD+ oxidoreductase (CoA-acetylating) (EC 1.2.1.10), no gene assigned. Imported from aragem model, gpr from Uniprot

Dioxin degradation
- Nicotinamide adenine dinucleotide + Coenzyme A + Acetaldehyde <-> Nicotinamide adenine dinucleotide - reduced + [FA0705] CoA 2:0 [Acetyl coenzyme A] + H+, proton in the chloroplast. acetaldehyde:NAD+ oxidoreductase (CoA-acetylating) (EC 1.2.1.10), no gene assigned. Imported from aragem model, gpr from Uniprot

Xylene degradation
- Nicotinamide adenine dinucleotide + Coenzyme A + Acetaldehyde <-> Nicotinamide adenine dinucleotide - reduced + [FA0705] CoA 2:0 [Acetyl coenzyme A] + H+, proton in the chloroplast. acetaldehyde:NAD+ oxidoreductase (CoA-acetylating) (EC 1.2.1.10), no gene assigned. Imported from aragem model, gpr from Uniprot

Ascorbate and aldarate metabolism
- 2 Glutathione + Dehydroascorbate -> Ascorbate + Glutathione disulfide in the chloroplast. glutathione:dehydroascorbate oxidoreductase (EC 1.8.5.1), encoded by DHAR3. Imported from aragem model, gpr from Uniprot
- O2, oxygen + 2 Ascorbate -> 2 H2O, water + 2 Dehydroascorbate in the chloroplast. L-ascorbate:oxygen oxidoreductase (EC 1.10.3.3), no gene assigned. Imported from aragem model, gpr from Uniprot

MetaCyc:L-glutamate degradation I
- H2O, water + Nicotinamide adenine dinucleotide + Glutamate <-> Nicotinamide adenine dinucleotide - reduced + Ammonia + alpha-Ketoglutarate, 2-Oxoglutarate + H+, proton in the chloroplast. L-glutamate:NAD+ oxidoreductase (deaminating) (EC 1.4.1.14, 1.4.1.2, 1.4.1.3), encoded by GLT1. Imported from aragem model, gpr from Uniprot

MetaCyc:phytochromobilin biosynthesis
- 3 O2, oxygen + 8 H+, proton + 6 Reduced ferredoxin + Heme -> 3 H2O, water + 6 Oxidized ferredoxin + Fe2+ + CO + Biliverdin in the chloroplast. protoheme,reduced ferredoxin:oxygen oxidoreductase (alpha-methene-oxidizing, hydroxylating) (EC 1.14.15.20), encoded by A0ABD1G529 or A0ABD1G539 or A0ABD1G567. Imported from aragem model, gpr from Uniprot
- 4 H+, proton + 2 Reduced ferredoxin + Biliverdin -> 2 Oxidized ferredoxin + (3Z)-Phytochromobilin in the chloroplast. (3Z)-phytochromobilin:ferredoxin oxidoreductase (EC 1.3.7.4), encoded by HY2. Evidence and GPR from Uniprot or BRENDA

Tryptophan metabolism
- [FA0705] CoA 2:0 [Acetyl coenzyme A] + Serotonin -> Coenzyme A + N-Acetylserotonin in the chloroplast. acetyl-CoA:aralkylamine N-acetyltransferase (EC 2.3.1.87), encoded by NSI or AT1G26220. Imported from aragem model, gpr from Uniprot

MetaCyc:monoterpene biosynthesis
- Geranyl_diphosphate -> Diphosphate, Pyrophosphate + (S)-Limonene in the chloroplast. geranyl-diphosphate diphosphate-lyase [cyclizing; (4S)-limonene-forming] (EC 4.2.3.16), encoded by A0A1D6LTV0. Imported from aragem model, gpr from Uniprot

Monoterpenoid biosynthesis
- Geranyl_diphosphate -> Diphosphate, Pyrophosphate + (S)-Limonene in the chloroplast. geranyl-diphosphate diphosphate-lyase [cyclizing; (4S)-limonene-forming] (EC 4.2.3.16), encoded by A0A1D6LTV0. Imported from aragem model, gpr from Uniprot
- H2O, water + Geranyl_diphosphate -> Diphosphate, Pyrophosphate + (+)-Linalool in the chloroplast. geranyl-diphosphate diphosphate-lyase [(3S)-linalool-forming] (EC 4.2.3.25), encoded by TPS14. Evidence and GPR from Uniprot or BRENDA

MetaCyc:ent-kaurene biosynthesis I
- ent-Copalyl diphosphate -> Diphosphate, Pyrophosphate + 3 H+, proton + ent-Kaurene in the chloroplast. ent-copalyl-diphosphate diphosphate-lyase (EC 4.2.3.19), encoded by GA2. Imported from aragem model, gpr from Uniprot
- 3 H+, proton + Geranylgeranyl_diphosphate -> ent-Copalyl diphosphate in the chloroplast. ent-copalyl-diphosphate lyase (EC 5.5.1.13), encoded by GA1. Imported from aragem model, gpr from Uniprot

MetaCyc:D-serine degradation
- Dehydroalanine -> 2-Iminopropanoate in the chloroplast. R11100 (EC 4.1.99.1, 4.1.99.2, 4.3.1.17, 4.3.3.8), encoded by P25306. Evidence and GPR from Uniprot or BRENDA
- H2O, water + 2-Iminopropanoate -> Ammonia + Pyruvate in the chloroplast. 2-iminopropanoate aminohydrolase (EC 3.5.99.10, 4.1.99.1, 4.1.99.2, 4.3.1.17), encoded by P25306. Evidence and GPR from Uniprot or BRENDA

MetaCyc:NADH repair (eukaryotes)
- Adenosine 5-triphosphate + (6S)-6beta-Hydroxy-1,4,5,6-tetrahydronicotinamide-adenine dinucleotide -> Nicotinamide adenine dinucleotide - reduced + Adenosine 5-diphosphate + Orthophosphate + 3 H+, proton in the chloroplast. (6S)-6beta-hydroxy-1,4,5,6-tetrahydronicotinamide-adenine dinucleotide hydro-lyase (ATP-hydrolysing, NADH-forming) (EC 4.2.1.93), encoded by AT5G19150. Evidence and GPR from Uniprot or BRENDA

MetaCyc:NADPH repair (eukaryotes)
- Adenosine 5-triphosphate + (6S)-6beta-Hydroxy-1,4,5,6-tetrahydronicotinamide-adenine dinucleotide phosphate -> Nicotinamide adenine dinucleotide phosphate - reduced + Adenosine 5-diphosphate + Orthophosphate + H+, proton in the chloroplast. (6S)-6beta-hydroxy-1,4,5,6-tetrahydronicotinamide-adenine-dinucleotide-phosphate hydro-lyase (ATP-hydrolysing; NADPH-forming) (EC 4.2.1.93), encoded by AT5G19150. Evidence and GPR from Uniprot or BRENDA

MetaCyc:L-methionine degradation I (to L-homocysteine)
- H2O, water + Adenosine 5-triphosphate + L-Methionine -> Orthophosphate + Diphosphate, Pyrophosphate + S-Adenosylmethionine in the chloroplast. ATP:L-methionine S-adenosyltransferase (EC 2.5.1.6), encoded by GRMZM2G120302_T02.CDS or GRMZM2G120302_T01.CDS. Evidence and GPR from Uniprot or BRENDA
- H2O, water + Adenosylhomocysteine -> Homocysteine + Adenosine in the chloroplast. S-adenosyl-L-homocysteine hydrolase (EC 3.13.2.1), encoded by Potri.001G320500 or Potri.017G059400. Evidence and GPR from Uniprot or BRENDA

MetaCyc:S-adenosyl-L-methionine biosynthesis
- H2O, water + Adenosine 5-triphosphate + L-Methionine -> Orthophosphate + Diphosphate, Pyrophosphate + S-Adenosylmethionine in the chloroplast. ATP:L-methionine S-adenosyltransferase (EC 2.5.1.6), encoded by GRMZM2G120302_T02.CDS or GRMZM2G120302_T01.CDS. Evidence and GPR from Uniprot or BRENDA

MetaCyc:ethene biosynthesis I (plants)
- H2O, water + Adenosine 5-triphosphate + L-Methionine -> Orthophosphate + Diphosphate, Pyrophosphate + S-Adenosylmethionine in the chloroplast. ATP:L-methionine S-adenosyltransferase (EC 2.5.1.6), encoded by GRMZM2G120302_T02.CDS or GRMZM2G120302_T01.CDS. Evidence and GPR from Uniprot or BRENDA

MetaCyc:adenine and adenosine salvage VI
- Adenosine 5-triphosphate + Adenosine -> Adenosine 5-diphosphate + Adenosine 5-monophosphate + H+, proton in the chloroplast. ATP:adenosine 5'-phosphotransferase (EC 2.7.1.20), encoded by GRMZM2G144245_T01.CDS or GRMZM2G051842_T01.CDS or GRMZM2G171400_T01.CDS or GRMZM2G473104_T01.CDS or GRMZM2G072091_T01.CDS or GRMZM2G121128_T01.CDS or GRMZM2G051842_T02.CDS. Evidence and GPR from Uniprot or BRENDA

MetaCyc:UTP and CTP dephosphorylation I
- H2O, water + Cytidine 5-monophosphate -> Orthophosphate + Cytidine in the chloroplast. cytidine-5'-monophosphate phosphohydrolase (EC 3.1.3.5, 3.1.3.91), encoded by GRMZM2G044819_T01.CDS or GRMZM2G044819_T02.CDS or GRMZM2G044819_T03.CDS. Evidence and GPR from Uniprot or BRENDA
- H2O, water + Uridine 5-phosphate -> Orthophosphate + Uridine in the chloroplast. uridine 5'-monophosphate phosphohydrolase (EC 3.1.3.5), encoded by GRMZM2G044819_T01.CDS or GRMZM2G044819_T02.CDS or GRMZM2G044819_T03.CDS. Evidence and GPR from Uniprot or BRENDA

MetaCyc:adenosine nucleotides degradation I
- H2O, water + Adenosine 5-monophosphate + H+, proton -> Ammonia + Inosine 5-Monophosphate in the chloroplast. AMP aminohydrolase (EC 3.5.4.17, 3.5.4.6), encoded by Potri.006G102000 or Potri.016G119300 or Potri.010G034800. Evidence and GPR from Uniprot or BRENDA
- H2O, water + Nicotinamide adenine dinucleotide + H+, proton + Inosine 5-Monophosphate <-> Nicotinamide adenine dinucleotide - reduced + Xanthosine 5'-phosphate in the chloroplast. IMP:NAD+ oxidoreductase (EC 1.1.1.205), encoded by GRMZM2G035042_T01.CDS. Evidence and GPR from Uniprot or BRENDA

MetaCyc:guanosine nucleotides degradation I
- H2O, water + GMP -> Orthophosphate + 2 H+, proton + Guanosine in the chloroplast. guanosine 5'-monophosphate phosphohydrolase (EC 3.1.3.5), encoded by GRMZM2G044819_T01.CDS or GRMZM2G044819_T02.CDS or GRMZM2G044819_T03.CDS. Evidence and GPR from Uniprot or BRENDA

MetaCyc:guanosine nucleotides degradation II
- H2O, water + GMP -> Orthophosphate + 2 H+, proton + Guanosine in the chloroplast. guanosine 5'-monophosphate phosphohydrolase (EC 3.1.3.5), encoded by GRMZM2G044819_T01.CDS or GRMZM2G044819_T02.CDS or GRMZM2G044819_T03.CDS. Evidence and GPR from Uniprot or BRENDA

MetaCyc:hexaprenyl diphosphate biosynthesis
- 3 H+, proton + 3 [PR0101] Isopentenyl_diphosphate + [PR010301] trans_trans-Farnesyl_diphosphate -> 3 Diphosphate, Pyrophosphate + all-trans-Hexaprenyl diphosphate in the chloroplast. (2E,6E)-farnesyl-diphosphate:isopentenyl-diphosphate farnesyltranstransferase (adding 3 isopentenyl units) (EC 2.5.1.83), encoded by GRMZM2G112728_T05.CDS or GRMZM2G163809_T05.CDS or GRMZM2G112728_T03.CDS or GRMZM2G115077_T01.CDS or GRMZM2G112728_T01.CDS or GRMZM2G163809_T03.CDS or GRMZM2G163809_T06.CDS or GRMZM2G112728_T06.CDS or GRMZM2G112728_T04.CDS or GRMZM2G163809_T04.CDS or GRMZM2G112728_T02.CDS or GRMZM2G163809_T01.CDS or GRMZM2G163809_T02.CDS. Evidence and GPR from Uniprot or BRENDA

MetaCyc:heptaprenyl diphosphate biosynthesis
- 3 H+, proton + 4 [PR0101] Isopentenyl_diphosphate + [PR010301] trans_trans-Farnesyl_diphosphate -> 4 Diphosphate, Pyrophosphate + all-trans-Heptaprenyl diphosphate in the chloroplast. (2E,6E)-farnesyl-diphosphate:isopentenyl-diphosphate farnesyltranstransferase (adding 4 isopentenyl units) (EC 2.5.1.30), encoded by GRMZM2G112728_T05.CDS or GRMZM2G163809_T05.CDS or GRMZM2G112728_T03.CDS or GRMZM2G115077_T01.CDS or GRMZM2G112728_T01.CDS or GRMZM2G163809_T03.CDS or GRMZM2G163809_T06.CDS or GRMZM2G112728_T06.CDS or GRMZM2G112728_T04.CDS or GRMZM2G163809_T04.CDS or GRMZM2G112728_T02.CDS or GRMZM2G163809_T01.CDS or GRMZM2G163809_T02.CDS. Evidence and GPR from Uniprot or BRENDA

MetaCyc:plastoquinol-9 biosynthesis I
- O2, oxygen + 3-(4-Hydroxyphenyl)pyruvate -> CO2, carbon dioxide + Homogentisate in the chloroplast. 4-hydroxyphenylpyruvate:oxygen oxidoreductase (hydroxylating,decarboxylating); 1.13.11.27, encoded by PDS1.

MetaCyc:octaprenyl diphosphate biosynthesis
- 3 H+, proton + 5 [PR0101] Isopentenyl_diphosphate + [PR010301] trans_trans-Farnesyl_diphosphate -> 5 Diphosphate, Pyrophosphate + all-trans-Octaprenyl diphosphate in the chloroplast. (2E,6E)-farnesyl-diphosphate:isopentenyl-diphosphate farnesyltranstransferase (adding 5 isopentenyl units) (EC 2.5.1.90), encoded by GRMZM2G112728_T05.CDS or GRMZM2G163809_T05.CDS or GRMZM2G112728_T03.CDS or GRMZM2G115077_T01.CDS or GRMZM2G112728_T01.CDS or GRMZM2G163809_T03.CDS or GRMZM2G163809_T06.CDS or GRMZM2G112728_T06.CDS or GRMZM2G112728_T04.CDS or GRMZM2G163809_T04.CDS or GRMZM2G112728_T02.CDS or GRMZM2G163809_T01.CDS or GRMZM2G163809_T02.CDS. Evidence and GPR from Uniprot or BRENDA

MetaCyc:pyrimidine deoxyribonucleotides dephosphorylation
- H2O, water + H+, proton + dUTP -> Diphosphate, Pyrophosphate + dUMP in the chloroplast. dUTP nucleotidohydrolase (EC 3.6.1.23), encoded by unknown gene. Evidence and GPR from Uniprot or BRENDA

MetaCyc:pyrimidine ribonucleosides salvage II
- H2O, water + H+, proton + Cytidine -> Ammonia + Uridine in the chloroplast. cytidine aminohydrolase (EC 3.5.4.5), encoded by Potri.006G150600 or Potri.018G066400. Evidence and GPR from Uniprot or BRENDA

MetaCyc:urea degradation II
- H2O, water + 2 H+, proton + Urea -> CO2, carbon dioxide + 2 Ammonia in the chloroplast. urea amidohydrolase (EC 3.5.1.5), encoded by Potri.008G177900. Evidence and GPR from Uniprot or BRENDA

MetaCyc:pseudouridine degradation
- Adenosine 5-triphosphate + H+, proton + Pseudouridine -> Adenosine 5-diphosphate + Pseudouridine 5'-phosphate in the chloroplast. ATP:pseudouridine 5'-phosphotransferase (EC 2.7.1.83), encoded by Potri.004G151600 or Potri.004G152100. Evidence and GPR from Uniprot or BRENDA
- 2 H+, proton + Uracil + D-Ribose 5-phosphate <-> H2O, water + Pseudouridine 5'-phosphate in the chloroplast. uracil hydro-lyase (adding D-ribose 5-phosphate;pseudouridine-5'-phosphate-forming) (EC 4.2.1.70), encoded by Potri.013G154200 or Potri.009G048600 or Potri.002G014366 or Potri.005G199300 or Potri.002G014432 or Potri.005G247000 or Potri.001G254001. Evidence and GPR from Uniprot or BRENDA

MetaCyc:GDP-L-fucose biosynthesis I (from GDP-D-mannose)
- GDP-mannose -> H2O, water + GDP-4-dehydro-6-deoxy-D-mannose in the chloroplast. GDP-alpha-D-mannose 4,6-hydro-lyase (GDP-4-dehydro-alpha-D-rhamnose-forming); (EC 4.2.1.47), encoded by Potri.005G116200 or Potri.007G013900 or GMD1. Evidence and GPR from Uniprot or BRENDA

MetaCyc:L-asparagine degradation I
- H2O, water + L-Asparagine -> Ammonia + Aspartate in the chloroplast. L-asparagine amidohydrolase (EC 3.5.1.1, 3.5.1.38, 3.5.5.4), encoded by Potri.004G199600 or Potri.006G207700 or Potri.009G161001 or Potri.016G074200 or Potri.002G122900 or Potri.014G080600 or Potri.012G063400 or Potri.014G022900. Evidence and GPR from Uniprot or BRENDA

MetaCyc:guanine and guanosine salvage III
- Adenosine 5-triphosphate + H+, proton + Guanosine -> Adenosine 5-diphosphate + GMP in the chloroplast. ATP:guanosine 5'-phosphotransferase (EC 2.7.1.73), no gene assigned. Evidence and GPR from Uniprot or BRENDA

MetaCyc:4-aminobutanoate degradation I
- H2O, water + Nicotinamide adenine dinucleotide + Succinate semialdehyde -> Nicotinamide adenine dinucleotide - reduced + H+, proton + Succinate in the chloroplast. succinate-semialdehyde:NAD+ oxidoreductase (EC 1.2.1.16, 1.2.1.24), encoded by Potri.016G102000 or Potri.010G174000 or Potri.008G081900. Evidence and GPR from Uniprot or BRENDA
- alpha-Ketoglutarate, 2-Oxoglutarate + H+, proton + 4-Aminobutanoate <-> Glutamate + Succinate semialdehyde in the chloroplast. 4-aminobutanoate:2-oxoglutarate aminotransferase (EC 2.6.1.19), encoded by Potri.016G018500 or Potri.006G020900. Evidence and GPR from Uniprot or BRENDA

MetaCyc:4-aminobutanoate degradation IV
- H2O, water + Nicotinamide adenine dinucleotide + Succinate semialdehyde -> Nicotinamide adenine dinucleotide - reduced + H+, proton + Succinate in the chloroplast. succinate-semialdehyde:NAD+ oxidoreductase (EC 1.2.1.16, 1.2.1.24), encoded by Potri.016G102000 or Potri.010G174000 or Potri.008G081900. Evidence and GPR from Uniprot or BRENDA

MetaCyc:cyanide degradation
- Cysteine + Hydrogen cyanide <-> H+, proton + Hydrosulfide + 3-Cyano-L-alanine in the chloroplast. L-cysteine hydrogen-sulfide-lyase (adding HCN) (EC 4.4.1.9), encoded by Potri.002G160800 or Potri.014G086300. Evidence and GPR from Uniprot or BRENDA

MetaCyc:cyanide detoxification I
- Cysteine + Hydrogen cyanide <-> H+, proton + Hydrosulfide + 3-Cyano-L-alanine in the chloroplast. L-cysteine hydrogen-sulfide-lyase (adding HCN) (EC 4.4.1.9), encoded by Potri.002G160800 or Potri.014G086300. Evidence and GPR from Uniprot or BRENDA
- H2O, water + 3-Cyano-L-alanine -> L-Asparagine in the chloroplast. L-asparagine hydro-lyase (3-cyanoalanine-forming) (EC 3.5.5.4, 4.2.1.65), encoded by Potri.004G199600 or Potri.006G207700 or Potri.009G161001 or Potri.016G074200. Evidence and GPR from Uniprot or BRENDA

MetaCyc:D-mannose degradation I
- 2 H+, proton + D-Mannose 6-phosphate <-> D-Fructose 6-phosphate in the chloroplast. D-mannose-6-phosphate aldose-ketose-isomerase (EC 5.3.1.8), encoded by Potri.004G099100 or Potri.017G115500. Evidence and GPR from Uniprot or BRENDA

MetaCyc:mannitol biosynthesis
- 2 H+, proton + D-Mannose 6-phosphate <-> D-Fructose 6-phosphate in the chloroplast. D-mannose-6-phosphate aldose-ketose-isomerase (EC 5.3.1.8), encoded by Potri.004G099100 or Potri.017G115500. Evidence and GPR from Uniprot or BRENDA

MetaCyc:mannitol degradation II
- 2 H+, proton + D-Mannose 6-phosphate <-> D-Fructose 6-phosphate in the chloroplast. D-mannose-6-phosphate aldose-ketose-isomerase (EC 5.3.1.8), encoded by Potri.004G099100 or Potri.017G115500. Evidence and GPR from Uniprot or BRENDA

MetaCyc:glycerol degradation I
- Adenosine 5-triphosphate + Glycerol <-> Adenosine 5-diphosphate + H+, proton + sn-Glycerol 3-phosphate in the chloroplast. ATP:glycerol 3-phosphotransferase (EC 2.7.1.30), encoded by Potri.009G122300 or Potri.003G030900. Evidence and GPR from Uniprot or BRENDA

MetaCyc:L-serine biosynthesis II
- Pyruvate + Serine + H+, proton <-> L-Alanine + Hydroxypyruvate in the chloroplast. L-serine:pyruvate aminotransferase (EC 2.6.1.51), encoded by Potri.001G253300 or Potri.009G047700. Evidence and GPR from Uniprot or BRENDA

MetaCyc:glycine biosynthesis
- L-Threonine <-> Glycine + Acetaldehyde in the chloroplast. L-threonine acetaldehyde-lyase (glycine-forming) (EC 4.1.2.48, 4.1.2.5), encoded by Potri.013G046400 or Potri.019G018500. Evidence and GPR from Uniprot or BRENDA